Organism: Bos taurus
Category: Metabolite Pathway / Metabolic
Propagated by homology from SMP0021120

## Summary
A triglyceride (TG, triacylglycerol, TAG, or triacylglyceride) is an ester derived from glycerol and three fatty acids. Triglycerides are the main constituents of body fat in humans and other animals, as well as vegetable fat. They are also present in the blood to enable the bidirectional transference of adipose fat and blood glucose from the liver, and are a major component of human skin oils. (Wikipedia) De novo biosynthesis of triglycerides is also known as the phosphatidic acid pathway, and it is mainly associated with the liver and adipose tissue. All membrane-localized enzymes are coloured dark green in the image. First, dihydroxyacetone phosphate (or glycerone phosphate) from glycolysis is used by the cytosolic enzyme glycerol-3-phosphate dehydrogenase [NAD(+)] to synthesize sn-glycerol 3-phosphate. Second, the mitochondrial outer membrane enzyme glycerol-3-phosphate acyltransferase esterifies an acyl-group to the sn-1 position of sn-glycerol 3-phosphate to form 1-acyl-sn-glycerol 3-phosphate (lysophosphatidic acid or LPA). The next three steps are localized to the endoplasmic reticulum membrane. The enzyme 1-acyl-sn-glycerol-3-phosphate acyltransferase converts LPA into phosphatidic acid (1,2-diacyl-sn-glycerol 3-phosphate) by esterifying an acyl-group to the sn-2 position of the glycerol backbone. Next, magnesium-dependent phosphatidate phosphatase catalyzes the conversion of phosphatidic acid into diacylglycerol. Last, the enzyme diacylglycerol O-acyltransferase synthesizes triacylglycerol from diacylglycerol and a fatty acyl-CoA.

## Reactions among these elements
1. Dihydroxyacetone phosphate + NADH => Glycerol 3-phosphate + NAD; catalysed by Glycerol-3-phosphate dehydrogenase [NAD(+)], cytoplasmic (GPD1)
2. Myristoleoyl-CoA + Glycerol 3-phosphate => Coenzyme A + LysoPA(14:1(9Z)/0:0); catalysed by Glycerol-3-phosphate acyltransferase (GNPAT)
3. LysoPA(14:1(9Z)/0:0) + Eicosapentaenoyl-CoA => Coenzyme A + PA(14:1(9Z)/20:5(5Z,8Z,11Z,14Z,17Z)); catalysed by 1-Acyl-sn-glycerol-3-phosphate acyltransferase (AGPAT1)
4. PA(14:1(9Z)/20:5(5Z,8Z,11Z,14Z,17Z)) + Water => DG(14:1(9Z)/20:5(5Z,8Z,11Z,14Z,17Z)/0:0) + Phosphate; catalysed by Phosphatidate phosphatase
5. DG(14:1(9Z)/20:5(5Z,8Z,11Z,14Z,17Z)/0:0) + Myristoleoyl-CoA => TG(14:1(9Z)/20:5(5Z,8Z,11Z,14Z,17Z)/14:1(9Z)) + Coenzyme A; catalysed by Diacylglycerol O-acyltransferase

## Proteins
Glycerol-3-phosphate dehydrogenase [NAD(+)], cytoplasmic (GPD1, Q5EA88)

## Metabolites
Coenzyme A; DG(14:1(9Z)/20:5(5Z,8Z,11Z,14Z,17Z)/0:0); Dihydroxyacetone phosphate; Eicosapentaenoyl-CoA; Glycerol 3-phosphate; Hydrogen Ion; LysoPA(14:1(9Z)/0:0); Myristoleoyl-CoA; NAD; NADH; PA(14:1(9Z)/20:5(5Z,8Z,11Z,14Z,17Z)); Phosphate; TG(14:1(9Z)/20:5(5Z,8Z,11Z,14Z,17Z)/14:1(9Z)); Water

## References
PMID 16305752, PMID 16276094, PMID 11860120, PMID 19393038, PMID 11827942, PMID 12077321

Pathway: De Novo Triacylglycerol Biosynthesis TG(14:1(9Z)/20:5(5Z,8Z,11Z,14Z,17Z)/14:1(9Z)) (SMP0154371)